One subsystem of 1382923.3 (emmamglass/Bacterial_Pathogens_GENRE_Database), a genome-scale metabolic model of Helicobacter pylori oki154: 16 reactions and 20 genes.
The model file names no subsystems; reactions are grouped by the subsystem or pathway that their identifiers have in BiGG, VMH, KEGG or MetaCyc, so a group may be only a fragment of its pathway.
Gene identifiers with a prefix, such as stur:STURON_00823, appear to be sequence matches in KEGG and can belong to other species.

1. Phosphoglucomutase, EC 5.4.2.2, 5.4.2.5
   Glucose-1-phosphate <=> D-glucose-6-phosphate  (cytosol)
   Genes: stur:STURON_00823 or hpye:HPOKI154_06445

2. Glucose-6-Phosphate Isomerase, EC 5.1.3.15, 5.3.1.9
   D-glucose-6-phosphate <=> beta-D-Glucose 6-phosphate  (cytosol)
   Genes: hpx:HMPREF0462_1179

3. Glucokinase, EC 2.7.1.1, 2.7.1.2
   ATP + beta-D-Glucose <=> ADP + H+ + beta-D-Glucose 6-phosphate  (cytosol)
   Genes: hps:HPSH_05665

4. Glucose-6-Phosphate Isomerase, EC 5.3.1.9
   beta-D-Glucose 6-phosphate <=> D-fructose-6-phosphate  (cytosol)
   Genes: hpx:HMPREF0462_1179

5. 3-PGK, EC 2.7.2.3
   ATP + 3-Phosphoglycerate <=> 1,3-Bisphospho-D-glycerate + ADP  (cytosol)
   Genes: hpye:HPOKI154_06810

6. 3-phosphoglyceraldehyde dehydrogenase, EC 1.2.1.12, 1.2.1.59
   NAD + Phosphate + Glyceraldehyde3-phosphate <=> NADH + H+ + 1,3-Bisphospho-D-glycerate  (cytosol)
   Genes: hpye:HPOKI154_04680 or hpye:HPOKI154_06815

7. Acetyl-Coa Synthetase, EC 6.2.1.1
   ATP + CoA + Acetate => Acetyl-CoA + PPi + AMP + H+  (cytosol)
   Genes: lok:Loa_02491

8. pyruvate synthase, EC 1.2.7.-, 1.2.7.1
   CoA + Pyruvate + 2 Oxidizedferredoxin <=> CO2 + Acetyl-CoA + H+ + 2 Reducedferredoxin  (cytosol)
   Genes: hca:HPPC18_02840 or hhp:HPSH112_05500 or hpye:HPOKI154_03025 or hpye:HPOKI154_05530 or hpye:HPOKI154_05525 or heg:HPGAM_05710

9. D-fructose 1,6-diphosphatase, EC 3.1.3.11
   1,6-di-O-phosphonato-beta-D-fructofuranose + H2O <=> 6-O-phosphonato-beta-D-fructofuranose + Phosphate  (cytosol)
   Genes: hpye:HPOKI154_07770

10. RXN-6182, EC 5.3.1.9
   6-O-phosphonato-alpha-D-glucopyranose <=> 6-O-phosphonato-beta-D-fructofuranose  (cytosol)
   Genes: hpx:HMPREF0462_1179

11. 2-Phospho-D-glycerate 2,3-phosphomutase, EC 5.4.2.1, 5.4.2.11, 5.4.2.12
   3-Phosphoglycerate <=> 2-Phospho-D-glycerate  (cytosol)
   Genes: hpye:HPOKI154_04950

12. 14-3-2-protein, EC 4.2.1.11
   2-Phospho-D-glycerate <=> H2O + Phosphoenolpyruvate  (cytosol)
   Genes: hef:HPF16_0163

13. ATP:alpha-D-glucose 6-phosphotransferase, EC 2.7.1.1, 2.7.1.2
   ATP + ALPHA-D-GLUCOSE <=> ADP + H+ + 6-O-phosphonato-alpha-D-glucopyranose  (cytosol)
   Genes: hps:HPSH_05665

14. ALCOHOL-DEHYDROG-RXN, EC 1.1.1.1, 1.1.1.71
   Ethanol + NAD <=> NADH + H+ + Acetaldehyde  (cytosol)
   Genes: hya:HY04AAS1_1631

15. 1,6-Diphosphofructose aldolase, EC 4.1.2.13
   1,6-di-O-phosphonato-beta-D-fructofuranose <=> Glycerone-phosphate + Glyceraldehyde3-phosphate  (cytosol)
   Genes: hhp:HPSH112_00860

16. Triosephosphate Isomerase, EC 5.3.1.1
   Glyceraldehyde3-phosphate <=> Glycerone-phosphate  (cytosol)
   Genes: hpye:HPOKI154_01045

Genes: stur:STURON_00823, hpye:HPOKI154_06445, hpye:HPOKI154_06810, lok:Loa_02491, hca:HPPC18_02840, hhp:HPSH112_05500, hpye:HPOKI154_03025, hpye:HPOKI154_05530, hpye:HPOKI154_05525, heg:HPGAM_05710, hpye:HPOKI154_04680, hpye:HPOKI154_06815, hef:HPF16_0163, hpye:HPOKI154_07770, hpye:HPOKI154_04950, hps:HPSH_05665, hya:HY04AAS1_1631, hpx:HMPREF0462_1179, hhp:HPSH112_00860, hpye:HPOKI154_01045

Subsystem: Glycolysis / Gluconeogenesis